D-Alanine metabolism in Megamonas hypermegale ART12/1
Subsystem of 657316.3 (emmamglass/Bacterial_Pathogens_GENRE_Database), a genome-scale metabolic model of Megamonas hypermegale ART12/1. It holds 3 reactions and 5 genes.
The model file names no subsystems; reactions are grouped by the subsystem or pathway that their identifiers have in BiGG, VMH, KEGG or MetaCyc, so a group may be only a fragment of its pathway.
Identifiers like mfun:GXM21_11410 are KEGG genes, often of other species, which seem to stand in for this genome's matching genes.

reaction | equation | compartment | EC | gene rule | PMID
ALAR | L-Alanine <=> D-Alanine | cytosol | 5.1.1.1 | mfun:GXM21_11410 | -
ALAALAr | ATP + 2 D-Alanine => ADP + Phosphate + H+ + Ala-Ala | cytosol | 6.3.2.4 | mfun:GXM21_04295 or mhg:MHY_14390 or gme:Gmet_0415 | -
D-Alanine Aminotransferase | 2-Oxoglutarate + D-Alanine <=> Pyruvate + D-Glutamate | cytosol | 2.6.1.21 | mhg:MHY_26270 | -